Coproplasma_avistercoris_corn_gapFilled_adapted (ParkinsonLab/Chicken_microbiome): cyanide degradation
Organism: an organism or community that the file does not name
3 reactions and 1 gene.

- HCN + Cysteine <-> H+ + H2S + L-3-Cyanoalanine in the cytosol. Cysteine hydrogen-sulfide-lyase (adding HCN) (EC 4.4.1.9), encoded by k141_389_5128_4214. KEGG R02846, R03524; MetaNetX MNXR107771.
- L-Cysteine + HCN -> H+ + H2S + L-3-Cyanoalanine in the cytosol. L-cysteine hydrogen-sulfide-lyase (adding HCN) (EC 4.4.1.9), encoded by k141_389_5128_4214. KEGG R02846, R03524; MetaNetX MNXR107771.
- HCN + D-Cysteine -> H+ + H2S + L-3-Cyanoalanine in the cytosol. Cysteine hydrogen-sulfide-lyase (adding HCN) (EC 4.4.1.9), encoded by k141_389_5128_4214.